One subsystem of Path2Models BMID000000142365, a genome-scale metabolic model of Escherichia coli LF82: 2 reactions and 7 genes.
The model assigns no subsystems; reactions are grouped by the KEGG pathway of their KEGG reaction, so a group may be only a fragment of its pathway. Arrows are two-way because the pipeline did not curate directions.

- H(+) + D-alanyl-D-alanine + ADP + phosphate ⇌ 2 D-alanine zwitterion + ATP in the intracellular. D-alanine:D-alanine ligase (ADP-forming) (EC 6.3.2.4), encoded by LF82_0455 or LF82_0456 or MetaCyc_GJE3_91_MONOMER or MetaCyc_GJE3_362_MONOMER.
- D-alanine zwitterion ⇌ L-alanine zwitterion in the intracellular. alanine racemase (EC 5.1.1.1), encoded by LF82_0074 or LF82_0434 or MetaCyc_GJE3_1208_MONOMER.

Genes: LF82_0455, LF82_0456, MetaCyc_GJE3_91_MONOMER, MetaCyc_GJE3_362_MONOMER, LF82_0074, LF82_0434, MetaCyc_GJE3_1208_MONOMER

Subsystem: D-Alanine metabolism